Formaldehyde assimilation: Ribulose monophosphate pathway in Nitrobacter winogradskyi
Subsystem of Nitrobacter_winogradskyi_Nb-255_SEED_model (yw595/SEED), a genome-scale metabolic model of Nitrobacter winogradskyi. It holds 6 reactions and 6 genes.

1. beta-D-Glucose 6-phosphate ketol-isomerase, EC 5.3.1.9
   beta-D-Glucose 6-phosphate ⇌ D-fructose-6-phosphate  (cytosol)
   Genes: peg.2655

2. D-Glucose-6-phosphate ketol-isomerase, EC 5.3.1.9
   D-glucose-6-phosphate ⇌ D-fructose-6-phosphate  (cytosol)
   Genes: peg.2655

3. L-Glutamine:D-fructose-6-phosphate aminotransferase (hexose, EC 2.6.1.16
   L-Glutamine + D-fructose-6-phosphate ⇌ L-Glutamate + D-Glucosamine phosphate  (cytosol)
   Genes: peg.1710

4. D-Glucose-6-phosphate:NADP+ 1-oxoreductase, EC 1.1.1.363, 1.1.1.49
   NADP + D-glucose-6-phosphate ⇌ NADPH + H+ + 6-phospho-D-glucono-1-5-lactone  (cytosol)
   Genes: peg.2623

5. 6-Phospho-D-gluconate:NADP+ 2-oxidoreductase (decarboxylating), EC 1.1.1.351, 1.1.1.44
   NADP + 6-Phospho-D-gluconate → NADPH + CO2 + D-Ribulose5-phosphate  (cytosol)
   Genes: peg.2622

6. D-Fructose-1,6-bisphosphate D-glyceraldehyde-3-phosphate-lyase, EC 4.1.2.13
   D-fructose-1,6-bisphosphate ⇌ Glycerone-phosphate + Glyceraldehyde3-phosphate  (cytosol)
   Genes: (peg.2295) or (peg.2817)

Genes: peg.2655, peg.2623, peg.2622, peg.2295, peg.2817, peg.1710